One subsystem of 85962.8 (emmamglass/PATHGENN), a genome-scale metabolic model of Helicobacter pylori 26695: 6 reactions and 8 genes.
The model file names no subsystems; reactions are grouped by the subsystem or pathway that their identifiers have in BiGG, VMH, KEGG or MetaCyc, so a group may be only a fragment of its pathway.
Identifiers like roc:HF520_14930 are KEGG genes, often of other species, which seem to stand in for this genome's matching genes.

1. Glyoxalase Ii, EC 3.1.2.6
   (R)-S-Lactoylglutathione + H2O <-> GSH + D-Lactate + H+  (cytosol)
   Genes: roc:HF520_14930 or heo:C694_04165 or crs:FQB35_10115

2. (S)-Malate:(acceptor) oxidoreductase, EC 1.1.5.4
   FAD + L-Malate <-> Oxaloacetate + FADH2  (cytosol)
   Genes: hpy:HP0086

3. ATP:pyruvate, water phosphotransferase, EC 2.7.9.2
   H2O + ATP + Pyruvate -> Phosphoenolpyruvate + Phosphate + AMP + 3 H+  (cytosol)
   Genes: hpy:HP0121

4. Acylphosphatase, EC 3.6.1.7
   H2O + Acetylphosphate -> Phosphate + Acetate + H+  (cytosol)
   Genes: cma:Cmaq_1977

5. ATP:acetate adenylyltransferase, EC 6.2.1.1
   ATP + Acetate -> Acetyl adenylate + PPi  (cytosol)
   Genes: hpy:HP1045 or lok:Loa_02491

6. Acetyl Adenylate:Coa Acetyltransferase, EC 6.2.1.1
   CoA + Acetyl adenylate <-> AMP + Acetyl-CoA + H+  (cytosol)
   Genes: hpy:HP1045 or lok:Loa_02491

Genes: roc:HF520_14930, heo:C694_04165, crs:FQB35_10115, hpy:HP0086, hpy:HP0121, hpy:HP1045, lok:Loa_02491, cma:Cmaq_1977

Subsystem: Pyruvate metabolism